Folate Metabolism in an organism or community that the file does not name
Subsystem of LF_bin_15_pep (JianfengLiu1/Biohydrogen_GEMs_iMeta), a genome-scale metabolic model of an organism or community that the file does not name. It holds 11 reactions and 7 genes.
The model file names no subsystems; reactions are grouped by the subsystem or pathway that their identifiers have in BiGG, VMH, KEGG or MetaCyc, so a group may be only a fragment of its pathway.

1. Formate-tetrahydrofolate ligase (FTHFLi), EC 6.3.4.3
   ATP + Formate + 5,6,7,8-Tetrahydrofolate → 10-Formyltetrahydrofolate + ADP + Phosphate  (cytosol)
   Genes: LF_bin_15_GM000899

2. Methenyltetrahydrofolate cyclohydrolase (MTHFC), EC 1.5.1.15, 3.5.4.9
   H2O + 5,10-Methenyltetrahydrofolate ⇌ 10-Formyltetrahydrofolate + H+  (cytosol)
   Genes: LF_bin_15_GM000505 or LF_bin_15_GM000506 or LF_bin_15_GM000899

3. 2-amino-4-hydroxy-6-hydroxymethyldihydropteridine diphosphokinase (HPPK)
   2 Amino 4 hydroxy 6 hydroxymethyl 7 8 dihydropteridine + ATP → 2 Amino 4 hydroxy 6 hydroxymethyl 7 8 dihydropteridine diphosphate + AMP + H+  (cytosol)
   Genes: LF_bin_15_GM000896

4. Dihydropteroate synthase (FOLD3), EC 2.5.1.15
   2 Amino 4 hydroxy 6 hydroxymethyl 7 8 dihydropteridine diphosphate + 4-Aminobenzoate → Dihydropteroate + Diphosphate  (cytosol)
   Genes: LF_bin_15_GM000898

5. Methylenetetrahydrofolate dehydrogenase (NADP) (MTHFD), EC 1.5.1.5
   5,10-Methylenetetrahydrofolate + NADP+ ⇌ 5,10-Methenyltetrahydrofolate + NADPH  (cytosol)
   Genes: LF_bin_15_GM000505 or LF_bin_15_GM000899

6. Tetrahydrofolate aminomethyltransferase (THFAT), EC 2.1.2.10
   H2O + 5,10-Methenyltetrahydrofolate → 5-Formyltetrahydrofolate + H+  (cytosol)
   Genes: LF_bin_15_GM000596

7. Aminomethyltransferase (FOMETRi), EC 2.1.2.10
   5-Formyltetrahydrofolate + H+ → H2O + 5,10-Methenyltetrahydrofolate  (cytosol)

8. Methylenetetrahydrofolate dehydrogenase  NAD (MTHFD2i), EC 1.5.1.15
   5,10-Methylenetetrahydrofolate + NAD+ → 5,10-Methenyltetrahydrofolate + NADH  (cytosol)
   Genes: LF_bin_15_GM000505

9. 5,10-methylenetetrahydrofolate reductase (NADH) (MTHFR2), EC 1.5.1.20
   2 H+ + 5,10-Methylenetetrahydrofolate + NADH → 5-Methyltetrahydrofolate + NAD+  (cytosol)
   Genes: LF_bin_15_GM001547

10. 5 10 methylenetetrahydrofolatereductase  NADPH (MTHFR3), EC 1.5.1.20
   2 H+ + 5,10-Methylenetetrahydrofolate + NADPH → 5-Methyltetrahydrofolate + NADP+  (cytosol)
   Genes: LF_bin_15_GM001547

11. Unk 49 (unkFol)
   2-Amino-4-hydroxy-6-(erythro-1,2,3-trihydroxypropyl)dihydropteridine triphosphate + 2 H2O → Dihydroneopterin + H+ + Phosphate + Diphosphate  (cytosol)

Genes: LF_bin_15_GM000898, LF_bin_15_GM000899, LF_bin_15_GM000896, LF_bin_15_GM000505, LF_bin_15_GM000506, LF_bin_15_GM001547, LF_bin_15_GM000596